One subsystem of Gut microbiome atlas model msp_0437c, a genome-scale metabolic model of Actinomyces oris (metagenomic species pangenome msp_0437c): 27 reactions.
The model file names no subsystems; reactions are grouped by the subsystem or pathway that their identifiers have in BiGG, VMH, KEGG or MetaCyc, so a group may be only a fragment of its pathway.

- Oxaloacetate + GTP + H+ -> CO2 + GDP + Phosphoenolpyruvate in the cytosol. GTP:oxaloacetate carboxy-lyase (transphosphorylating) (EC 4.1.1.32), no gene assigned.
- ADP + Phosphoenolpyruvate -> ATP + Pyruvate in the cytosol. ATP:pyruvate O2-phosphotransferase (EC 2.7.1.40), no gene assigned.
- Pyruvate + TPP + H+ -> CO2 + 2-Hydroxyethyl-ThPP in the cytosol. pyruvate:thiamin diphosphate acetaldehydetransferase (EC 1.2.4.1, 2.2.1.6, 4.1.1.1), no gene assigned.
- Lipoamide + 2-Hydroxyethyl-ThPP -> TPP + S-Acetyldihydrolipoamide in the cytosol. 2-(alpha-Hydroxyethyl)thiamine diphosphate:lipoamide (EC 1.2.4.1), no gene assigned.
- Acetyl-CoA + Dihydrolipoamide <-> CoA + S-Acetyldihydrolipoamide in the cytosol. acetyl-CoA:enzyme N6-(dihydrolipoyl)lysine S-acetyltransferase (EC 2.3.1.12), no gene assigned.
- NADH + Pyruvate + H+ -> NAD + L-Lactate in the cytosol. (S)-Lactate:NAD+ oxidoreductase (EC 1.1.1.27), no gene assigned.
- CoA + Pyruvate + 2 Oxidizedferredoxin -> CO2 + Acetyl-CoA + 2 H+ + 2 Reducedferredoxin in the cytosol. pyruvate:ferredoxin 2-oxidoreductase (CoA-acetylating) (EC 1.2.7.1), no gene assigned.
- 2-Phospho-D-glycerate <-> H2O + Phosphoenolpyruvate in the cytosol. 2-Phospho-D-glycerate hydro-lyase (EC 4.2.1.11), no gene assigned.
- Oxaloacetate + H+ + ITP -> CO2 + Phosphoenolpyruvate + IDP in the cytosol. ITP:oxaloacetate carboxy-lyase (transphosphorylating) (EC 4.1.1.32), no gene assigned.
- NADP + Ethanol <-> NADPH + H+ + Acetaldehyde in the cytosol. Ethanol:NADP+ oxidoreductase (EC 1.1.1.2, 1.1.1.71), no gene assigned.
- H2O + NAD + Acetaldehyde -> NADH + Acetate + 2 H+ in the cytosol. Acetaldehyde:NAD+ oxidoreductase (EC 1.2.1.3, 1.2.1.5), no gene assigned.
- ATP + CoA + Acetate + H+ -> PPi + AMP + Acetyl-CoA in the cytosol. Acetate:CoA ligase (AMP-forming) (EC 6.2.1.1), no gene assigned.
- NAD + Ethanol <-> NADH + H+ + Acetaldehyde in the cytosol. Ethanol:NAD+ oxidoreductase (EC 1.1.1.1, 1.1.1.71), no gene assigned.
- Glucose-1-phosphate <-> D-glucose-6-phosphate in the cytosol. alpha-D-Glucose 1-phosphate 1,6-phosphomutase (EC 5.4.2.2, 5.4.2.5), no gene assigned.
- D-glucose-6-phosphate <-> beta-D-Glucose 6-phosphate in the cytosol. alpha-D-Glucose 6-phosphate ketol-isomerase (EC 5.1.3.15, 5.3.1.9), no gene assigned.
- beta-D-Glucose 6-phosphate <-> D-fructose-6-phosphate in the cytosol. beta-D-Glucose 6-phosphate ketol-isomerase (EC 5.3.1.9), no gene assigned.
- Glyceraldehyde3-phosphate <-> Glycerone-phosphate in the cytosol. D-Glyceraldehyde-3-phosphate ketol-isomerase (EC 5.3.1.1), no gene assigned.
- NAD + Phosphate + Glyceraldehyde3-phosphate <-> NADH + 1,3-Bisphospho-D-glycerate in the cytosol. D-Glyceraldehyde-3-phosphate:NAD+ oxidoreductase(phosphorylating) (EC 1.2.1.12, 1.2.1.13, 1.2.1.59), no gene assigned.
- ADP + 1,3-Bisphospho-D-glycerate -> ATP + H+ + 3-Phosphoglycerate in the cytosol. ATP:3-phospho-D-glycerate 1-phosphotransferase (EC 2.7.2.3), no gene assigned.
- 2-Phospho-D-glycerate <-> 3-Phosphoglycerate in the cytosol. 2-Phospho-D-glycerate 2,3-phosphomutase (EC 5.4.2.1, 5.4.2.4), no gene assigned.
- D-Glucose <-> beta-D-Glucose in the cytosol. alpha-D-Glucose 1-epimerase (EC 5.1.3.3), no gene assigned.
- ATP + beta-D-Glucose -> ADP + beta-D-Glucose 6-phosphate in the cytosol. ATP:D-glucose 6-phosphotransferase (EC 2.7.1.1, 2.7.1.2), no gene assigned.
- D-Glucose + H+ + Protein N-pros-phosphohistidine -> D-glucose-6-phosphate + Protein histidine in the cytosol. Protein-N(pai)-phosphohistidine:sugar N(pai)-phosphotransferase (EC 2.7.1.69), no gene assigned.
- H+ + Salicin + Protein N-pros-phosphohistidine -> Salicin-6P + Protein histidine in the cytosol. Protein-N(pai)-phosphohistidine:sugar N(pai)-phosphotransferase (EC 2.7.1.69), no gene assigned.
- H2O + Salicin-6P -> beta-D-Glucose 6-phosphate + Saligenin in the cytosol. Salicin 6-phosphate glucohydrolase (EC 3.2.1.86), no gene assigned.
- H+ + Ursin + Protein N-pros-phosphohistidine -> Arbutin-6P + Protein histidine in the cytosol. Protein-N(pai)-phosphohistidine:sugar N(pai)-phosphotransferase (EC 2.7.1.69), no gene assigned.
- H2O + Arbutin-6P -> Quinol + beta-D-Glucose 6-phosphate in the cytosol. Arbutin 6-phosphate glucohydrolase (EC 3.2.1.86), no gene assigned.

Subsystem: Glycolysis / Gluconeogenesis